One subsystem of Clostridium leptum DSM 753 (cgj-tang/MAMBO_MCMC_run), a genome-scale metabolic model of [Clostridium] leptum DSM 753: 8 reactions and 4 genes.
The model file names no subsystems; reactions are grouped by the subsystem or pathway that their identifiers have in BiGG, VMH, KEGG or MetaCyc, so a group may be only a fragment of its pathway.

1. 1,4-beta-D-Glucan glucohydrolase, EC 3.2.1.21
   cellobiose + H2O → 2 D-glucose  (cytosol)
   Genes: 0000000.0.peg.389 [g111]

2. beta-glucosidase (methyl-alpha-D-glucoside), EC 3.2.1.21
   H2O + alpha-Methyl-D-glucoside ⇌ D-glucose + methanol  (cytosol)
   Genes: 0000000.0.peg.389 [g111]

3. beta-glucosidase, EC 3.2.1.21
   H2O + beta-Methylglucoside ⇌ D-glucose + methanol  (cytosol)
   Genes: 0000000.0.peg.389 [g111]

4. Maltose phosphorylase, EC 2.4.1.8
   Maltose + phosphate ⇌ beta D-Glucose 1-phosphate + D-glucose  (cytosol)
   Genes: 0000000.0.peg.777 [g351]

5. alpha,alpha-Trehalose:orthophosphate beta-D-glucosyltransferase, EC 2.4.1.64
   phosphate + Trehalose ⇌ beta D-Glucose 1-phosphate + D-glucose  (cytosol)
   Genes: 0000000.0.peg.777 [g351]

6. 1,4-beta-D-Glucan glucohydrolase, reversible, EC 3.2.1.21
   cellobiose + H2O ⇌ 2 beta D-glucose  (cytosol)
   Genes: 0000000.0.peg.389 [g111]

7. Glycogen phosphorylase, EC 2.4.1.1
   Glycogen + H+ + phosphate ⇌ D-Glucose 1-phosphate + glycogen(n-1)  (cytosol)
   Genes: 0000000.0.peg.908 [g245] or 0000000.0.peg.993 [g246]

8. alpha-glucosidase, EC 3.2.1.20
   H2O + Maltose → 2 D-glucose  (cytosol)

Genes: 0000000.0.peg.389, 0000000.0.peg.908, 0000000.0.peg.993, 0000000.0.peg.777

Subsystem: Starch and sucrose metabolism